Pathway: Tyrosine metabolism - Cutibacterium acnes SK137
KEGG pathway pak00350
Organism: Cutibacterium acnes SK137 (Prokaryotes > Bacteria > Actinomycetota > Cutibacterium)
Derived from the reference map by orthology, which does not show that the pathway is active here.
Class: Metabolism > Amino acid metabolism

## Reactions
L-Tyrosine <=> 3-(4-Hydroxyphenyl)pyruvate. L-Tyrosine + 2-Oxoglutarate <=> 3-(4-Hydroxyphenyl)pyruvate + L-Glutamate (R00734, EC 2.6.1.9). Catalysed by histidinol-phosphate aminotransferase: hisC (HMPREF0675_3035), hisC (HMPREF0675_4214).
Tyramine => 4-Hydroxyphenylacetaldehyde. Tyramine + H2O + Oxygen <=> 4-Hydroxyphenylacetaldehyde + Ammonia + Hydrogen peroxide (R02382, EC 1.4.3.4). Catalysed by monoamine oxidase: HMPREF0675_3297.
Maleylpyruvate <=> 3-Fumarylpyruvate (R03868, EC 5.2.1.4). Catalysed by maleylpyruvate isomerase: HMPREF0675_3873.
Succinate semialdehyde => Succinate. Succinate semialdehyde + NAD+ + H2O <=> Succinate + NADH + H+ (R00713, EC 1.2.1.16). Catalysed by succinate-semialdehyde dehydrogenase / glutarate-semialdehyde dehydrogenase: HMPREF0675_3079.
Succinate semialdehyde => Succinate. Succinate semialdehyde + NADP+ + H2O <=> Succinate + NADPH + H+ (R00714, EC 1.2.1.16, 1.2.1.79). Catalysed by succinate-semialdehyde dehydrogenase / glutarate-semialdehyde dehydrogenase: HMPREF0675_3079.
Dopamine => 3,4-Dihydroxyphenylacetaldehyde. Dopamine + H2O + Oxygen <=> 3,4-Dihydroxyphenylacetaldehyde + Ammonia + Hydrogen peroxide (R04300, EC 1.4.3.4). Catalysed by monoamine oxidase: HMPREF0675_3297.
3-Methoxytyramine => 3-Methoxy-4-hydroxyphenylacetaldehyde. 3-Methoxytyramine + H2O + Oxygen <=> 3-Methoxy-4-hydroxyphenylacetaldehyde + Hydrogen peroxide + Ammonia (R04890, EC 1.4.3.4). Catalysed by monoamine oxidase: HMPREF0675_3297.
L-Noradrenaline => 3,4-Dihydroxymandelaldehyde. L-Noradrenaline + H2O + Oxygen <=> 3,4-Dihydroxymandelaldehyde + Ammonia + Hydrogen peroxide (R02532, EC 1.4.3.4). Catalysed by monoamine oxidase: HMPREF0675_3297.
L-Normetanephrine => 3-Methoxy-4-hydroxyphenylglycolaldehyde. L-Normetanephrine + H2O + Oxygen <=> 3-Methoxy-4-hydroxyphenylglycolaldehyde + Ammonia + Hydrogen peroxide (R04893, EC 1.4.3.4). Catalysed by monoamine oxidase: HMPREF0675_3297.
L-Adrenaline => 3,4-Dihydroxymandelaldehyde. L-Adrenaline + H2O + Oxygen <=> 3,4-Dihydroxymandelaldehyde + Methylamine + Hydrogen peroxide (R02919, EC 1.4.3.4). Catalysed by monoamine oxidase: HMPREF0675_3297.
L-Metanephrine => 3-Methoxy-4-hydroxyphenylglycolaldehyde. L-Metanephrine + H2O + Oxygen <=> 3-Methoxy-4-hydroxyphenylglycolaldehyde + Hydrogen peroxide + Methylamine (R04894, EC 1.4.3.4). Catalysed by monoamine oxidase: HMPREF0675_3297.
3,4-Dihydroxyphenylethyleneglycol <=> 3,4-Dihydroxymandelaldehyde. 3,4-Dihydroxyphenylethyleneglycol + NAD+ <=> 3,4-Dihydroxymandelaldehyde + NADH + H+ (R04880, EC 1.1.1.1). Catalysed by alcohol dehydrogenase, propanol-preferring: HMPREF0675_3591.
